One subsystem of workspaceWorkingMsiModel25Aug (franciscozorrilla/Chalmers-iGEM2018), a genome-scale metabolic model of an organism or community that the file does not name: 12 reactions and 15 genes.

1. Very-Long-Chain 3-Oxoacyl Coenzyme A Synthase, EC 2.3.1.199
   heptadecanoyl-CoA + malonyl-CoA => 3-oxononadecanoyl-CoA + CO2 + CoA  (system)
   Genes: ELOVL5 or ELOVL1 or ELOVL4 or ELOVL3 or ELOVL7 or ELOVL6 or ELOVL2

2. Very-Long-Chain 3-Oxoacyl Coenzyme A Reductase, EC 1.1.1.330
   3-oxononadecanoyl-CoA + H+ + NADPH => 3-hydroxynonadecanoyl-CoA + NADP+  (system)
   Genes: HSD17B12

3. Very-Long-Chain (3R)-3-Hydroxyacyl Coenzyme A Dehydratase, EC 4.2.1.134
   3-hydroxynonadecanoyl-CoA => (2E)-nonadecenoyl-CoA + H2O  (system)
   Genes: HACD3 or HIGD2A or HACD1 or HACD4 or HACD2

4. Very-Long-Chain Enoyl Coenzyme A Reductase, EC 1.3.1.93
   (2E)-nonadecenoyl-CoA + H+ + NADPH => NADP+ + nonadecanoyl-CoA  (system)
   Genes: TECR or TECRL

5. Very-Long-Chain 3-Oxoacyl Coenzyme A Synthase, EC 2.3.1.199
   malonyl-CoA + nonadecanoyl-CoA => 3-oxoheneicosanoyl-CoA + CO2 + CoA  (system)
   Genes: ELOVL5 or ELOVL1 or ELOVL4 or ELOVL3 or ELOVL7 or ELOVL6 or ELOVL2

6. Very-Long-Chain 3-Oxoacyl Coenzyme A Reductase, EC 1.1.1.330
   3-oxoheneicosanoyl-CoA + H+ + NADPH => 3-hydroxyheneicosanoyl-CoA + NADP+  (system)
   Genes: HSD17B12

7. Very-Long-Chain (3R)-3-Hydroxyacyl Coenzyme A Dehydratase, EC 4.2.1.134
   3-hydroxyheneicosanoyl-CoA => (2E)-heneicosenoyl-CoA + H2O  (system)
   Genes: HACD3 or HIGD2A or HACD1 or HACD4 or HACD2

8. Very-Long-Chain Enoyl Coenzyme A Reductase, EC 1.3.1.93
   (2E)-heneicosenoyl-CoA + H+ + NADPH => heneicosanoyl-CoA + NADP+  (system)
   Genes: TECR or TECRL

9. Very-Long-Chain 3-Oxoacyl Coenzyme A Synthase, EC 2.3.1.199
   heneicosanoyl-CoA + malonyl-CoA => 3-oxotricosanoyl-CoA + CO2 + CoA  (system)
   Genes: ELOVL5 or ELOVL1 or ELOVL4 or ELOVL3 or ELOVL7 or ELOVL6 or ELOVL2

10. Very-Long-Chain 3-Oxoacyl Coenzyme A Reductase, EC 1.1.1.330
   3-oxotricosanoyl-CoA + H+ + NADPH => 3-hydroxytricosanoyl-CoA + NADP+  (system)
   Genes: HSD17B12

11. Very-Long-Chain (3R)-3-Hydroxyacyl Coenzyme A Dehydratase, EC 4.2.1.134
   3-hydroxytricosanoyl-CoA => (2E)-tricosenoyl-CoA + H2O  (system)
   Genes: HACD3 or HIGD2A or HACD1 or HACD4 or HACD2

12. Very-Long-Chain Enoyl Coenzyme A Reductase, EC 1.3.1.93
   (2E)-tricosenoyl-CoA + H+ + NADPH => NADP+ + tricosanoyl-CoA  (system)
   Genes: TECR

Subsystem: Fatty acid elongation (odd-chain)